Cardiolipin Biosynthesis CL(a-13:0/19:0/19:0/22:0) (SMP0245330)

Organism: Homo sapiens
Category: Metabolite Pathway / Metabolic

Description:
Cardiolipin (CL) is an important component of the inner mitochondrial membrane where it constitutes about 20% of the total lipid composition. It is essential for the optimal function of numerous enzymes that are involved in mitochondrial energy metabolism (Wikipedia). Cardiolipin biosynthesis occurs mainly in the mitochondria, but there also exists an alternative synthesis route for CDP-diacylglycerol that takes place in the endoplasmic reticulum. This second route may supplement this pathway. All membrane-localized enzymes are coloured dark green in the image. First, dihydroxyacetone phosphate (or glycerone phosphate) from glycolysis is used by the cytosolic enzyme glycerol-3-phosphate dehydrogenase [NAD(+)] to synthesize sn-glycerol 3-phosphate. Second, the mitochondrial outer membrane enzyme glycerol-3-phosphate acyltransferase esterifies an acyl-group to the sn-1 position of sn-glycerol 3-phosphate to form 1-acyl-sn-glycerol 3-phosphate (lysophosphatidic acid or LPA). Third, the enzyme 1-acyl-sn-glycerol-3-phosphate acyltransferase converts LPA into phosphatidic acid (PA or 1,2-diacyl-sn-glycerol 3-phosphate) by esterifying an acyl-group to the sn-2 position of the glycerol backbone. PA is then transferred to the inner mitochondrial membrane to continue cardiolipin synthesis. Fourth, magnesium-dependent phosphatidate cytidylyltransferase catalyzes the conversion of PA into CDP-diacylglycerol. Fifth, CDP-diacylglycerol--glycerol-3-phosphate 3-phosphatidyltransferase synthesizes phosphatidylglycerophosphate (PGP). Sixth, phosphatidylglycerophosphatase and protein-tyrosine phosphatase dephosphorylates PGP to form phosphatidylglycerol (PG). Last, cardiolipin synthase catalyzes the synthesis of cardiolipin by transferring a phosphatidyl group from a second CDP-diacylglycerol to PG. It requires a divalent metal cation cofactor.

Reactions among these elements:
1. Dihydroxyacetone phosphate + NADH => Glycerol 3-phosphate + NAD; catalysed by Glycerol-3-phosphate dehydrogenase [NAD(+)], cytoplasmic (GPD1)
2. Anteisotridecanoyl-CoA + Glycerol 3-phosphate => Coenzyme A + LysoPA(a-13:0/0:0); catalysed by Glycerol-3-phosphate acyltransferase (GPAM)

Proteins:
Glycerol-3-phosphate dehydrogenase [NAD(+)], cytoplasmic (GPD1, P21695); 1-Acyl-sn-glycerol-3-phosphate acyltransferase epsilon (AGPAT5, Q9NUQ2); Phosphatidate cytidylyltransferase 2 (CDS2, O95674); CDP-diacylglycerol--glycerol-3-phosphate 3-phosphatidyltransferase, mitochondrial (PGS1, Q32NB8); Phosphatidylglycerophosphatase and protein-tyrosine phosphatase 1 (PTPMT1, Q8WUK0); Cardiolipin synthase (CRLS1, Q9UJA2); Glycerol-3-phosphate acyltransferase

Genes in the diagram:
GPAM

Metabolites:
Anteisotridecanoyl-CoA; Coenzyme A; Cytidine monophosphate; Cytidine triphosphate; Dihydroxyacetone phosphate; Glycerol 3-phosphate; Hydrogen Ion; LysoPA(a-13:0/0:0); NAD; NADH; Nonadecanoyl-CoA; PG(16:0/16:0); Phosphate; Pyrophosphate; Water

References:
PMID 16678169, PMID 21173190, PMID 22409430, PMID 18238778, PMID 16460752, PMID 24549054, PMID 7772607, PMID 14702039, PMID 17974005